Roseibacterium-elongatum (paromita98/RECONSTRUCTION-OF-GENOME-SCALE-METABOLIC-MODEL): L-arginine biosynthesis IV (archaebacteria)
Organism: Roseicyclus elongatus
5 reactions and 5 genes.

1. hydrogen-carbonate:L-glutamine amido-ligase (ADP-forming, carbamate-phosphorylating), EC 6.3.5.5, 2.7.2.9
   H2O + 2 ATP + L-Glutamine + H2CO3 → Phosphate + 2 H+ + 2 ADP + L-Glutamate + Carbamoylphosphate  (cytosol)
   Genes: NZ_CP004372_1_2000218_1999097 and NZ_CP004372_1_249061_252318
   KEGG R00575; MetaNetX MNXR96485

2. Carbamoyl-phosphate:L-ornithine carbamoyltransferase, EC 2.1.3.3
   Carbamoylphosphate + Ornithine → Phosphate + H+ + Citrulline  (cytosol)
   Genes: NZ_CP004372_1_1842337_1841414
   KEGG R01398; MetaNetX MNXR102137

3. L-Citrulline:L-aspartate ligase (AMP-forming), EC 6.3.4.5
   ATP + Citrulline + L-Aspartate → PPi + 2 H+ + AMP + L-Argininosuccinate  (cytosol)
   Genes: NZ_CP004372_1_1138587_1137379
   MetaNetX MNXR95949

4. 2-(Nomega-L-arginino)succinate arginine-lyase (fumarate-forming), EC 4.3.2.1
   L-Argininosuccinate ⇌ Fumarate + L-Arginine  (cytosol)
   Genes: NZ_CP004372_1_1464061_1465437
   MetaNetX MNXR95948

5. rxn07456, EC 6.3.5.5, 2.7.2.9
   NH3 + 2 ATP + H2CO3 → Phosphate + 2 H+ + 2 ADP + Carbamoylphosphate  (cytosol)
   Genes: NZ_CP004372_1_2000218_1999097 and NZ_CP004372_1_249061_252318
   KEGG R07641; MetaNetX MNXR96486

Genes: NZ_CP004372_1_2000218_1999097, NZ_CP004372_1_249061_252318, NZ_CP004372_1_1464061_1465437, NZ_CP004372_1_1842337_1841414, NZ_CP004372_1_1138587_1137379